Coenzyme B12 biosynthesis in Pseudomonas putida KT2440
Subsystem of Pseudomonas_putida_KT2440_SEED_model (yw595/SEED), a genome-scale metabolic model of Pseudomonas putida KT2440. It holds 28 reactions and 17 genes.

1. precorrin-6Y:NADP+ oxidoreductase, EC 1.3.1.54
   NADP + Precorrin 6B ⇌ NADPH + H+ + Precorrin 6A  (cytosol)
   Genes: peg.4767

2. Precorrin 5 <=> Precorrin 6X, EC 2.1.1.152
   H2O + S-Adenosyl-L-methionine + Precorrin 5 ⇌ S-Adenosyl-homocysteine + Acetate + 2 H+ + Precorrin 6A  (cytosol)
   Genes: peg.3723

3. rxn07588, EC 2.1.1.-, 2.1.1.132
   S-Adenosyl-L-methionine + Cobalt-precorrin 6B ⇌ S-Adenosyl-homocysteine + H+ + Cobalt-precorrin 7  (cytosol)
   Genes: peg.4765

4. cobalt-precorrin-4 methyltransferase, EC 2.1.1.133
   S-Adenosyl-L-methionine + Cobalt-precorrin 4 ⇌ S-Adenosyl-homocysteine + Cobalt-precorrin 5  (cytosol)
   Genes: peg.3378

5. S-Adenosyl-L-methionine:precorrin-4 C20-methyltransferase, EC 2.1.1.130
   S-Adenosyl-L-methionine + H+ + Precorrin 2 ⇌ S-Adenosyl-homocysteine + Precorrin 3A  (cytosol)
   Genes: peg.4762

6. rxn07589, EC 2.1.1.196
   S-Adenosyl-L-methionine + Cobalt-precorrin 7 ⇌ CO2 + S-Adenosyl-homocysteine + Cobalt-precorrin 8  (cytosol)
   Genes: peg.4765

7. S-adenosyl-L-methionine:cobalt-factor-II C20-methyltransferase, EC 2.1.1.151
   S-Adenosyl-L-methionine + Cobalt-precorrin 2 ⇌ S-Adenosyl-homocysteine + H+ + Cobalt-precorrin 3  (cytosol)
   Genes: peg.4762

8. S-Adenosyl-L-methionine:precorrin-3B C17-methyltransferase, EC 2.1.1.131
   S-Adenosyl-L-methionine + Precorrin 3B ⇌ S-Adenosyl-homocysteine + 2 H+ + Precorrin 4  (cytosol)
   Genes: peg.4761

9. rxn07587, EC 2.1.1.195
   S-Adenosyl-L-methionine + Cobalt-precorrin 5B ⇌ S-Adenosyl-homocysteine + H+ + Cobalt-precorrin 6  (cytosol)
   Genes: peg.4766

10. S-Adenosyl-L-methionine:1-precorrin-6Y C5,15-methyltransferase, EC 2.1.1.132
   2 S-Adenosyl-L-methionine + Precorrin 6B ⇌ CO2 + 2 S-Adenosyl-homocysteine + 2 H+ + Precorrin 8  (cytosol)
   Genes: peg.4765

11. S-adenosyl-L-methionine:precorrin-4 C11 methyltransferase, EC 2.1.1.133
   S-Adenosyl-L-methionine + Precorrin 4 ⇌ S-Adenosyl-homocysteine + H+ + Precorrin 5  (cytosol)
   Genes: peg.3378

12. precorrin-3B C17-methyltransferase, EC 2.1.1.131
   S-Adenosyl-L-methionine + Cobalt-precorrin 3 ⇌ S-Adenosyl-homocysteine + H+ + Cobalt-precorrin 4  (cytosol)
   Genes: peg.4761

13. Precorrin 8X 11,12-methylmutase, EC 5.4.1.2
   H+ + Precorrin 8 ⇌ Hydrogenobyrinate  (cytosol)
   Genes: peg.4763

14. Hydrogenobyrinate  <=> Hydrogenobyrinate a,c diamide
   H2O + 2 ATP + 2 L-Glutamine + Hydrogenobyrinate ⇌ 2 ADP + PPi + 2 L-Glutamate + Hydrogenobyrinate diamide  (cytosol)
   Genes: peg.1660

15. rxn06979, EC 6.3.1.-
   2 H2O + 2 ATP + 2 L-Glutamine + Cobyrinate ⇌ 2 ADP + 2 Phosphate + 2 L-Glutamate + 2 H+ + Cob(II)yrinate diamide  (cytosol)
   Genes: peg.1660

16. cob(II)yrinic acid-a,c-diamide:FMN oxidoreductase, EC 1.16.8.1
   FMNH2 + 2 Cob(II)yrinate diamide ⇌ FMN + 2 H+ + 2 Cob(I)yrinate diamide  (cytosol)
   Genes: peg.1661

17. ATP:cob(I)yrinic acid-a,c-diamide Cobeta-adenosyltransferase, EC 2.5.1.17
   ATP + Cob(I)yrinate diamide ⇌ Triphosphate + Adenosyl cobyrinate diamide  (cytosol)
   Genes: (peg.1338) or (peg.1659)

18. ATP:cobinamide Cobeta-adenosyltransferase, EC 2.5.1.17
   ATP + Cobinamide ⇌ Triphosphate + Adenosyl cobinamide  (cytosol)
   Genes: (peg.1338) or (peg.1659)

19. cob(I)alamin adenosyltransferase, EC 2.5.1.17
   ATP + Cbl ⇌ Calomide + Triphosphate  (cytosol)
   Genes: (peg.1338) or (peg.1659)

20. Adenosyl cobinamide kinase, EC 2.7.1.156
   ATP + Adenosyl cobinamide ⇌ ADP + H+ + Adenosyl cobinamide phosphate  (cytosol)
   Genes: peg.1665

21. adenosylcobyric acid:(R)-1-aminopropan-2-yl phosphate ligase, EC 6.3.1.10
   ATP + (R)-1-Aminopropan-2-yl phosphate + Adenosylcobyric acid ⇌ ADP + Phosphate + 2 H+ + Adenosyl cobinamide phosphate  (cytosol)
   Genes: peg.1662

22. rxn04413, EC 2.7.1.156
   GTP + Adenosyl cobinamide ⇌ GDP + H+ + Adenosyl cobinamide phosphate  (cytosol)
   Genes: peg.1665

23. adenosylcobyric acid:(R)-1-aminopropan-2-ol ligase (ADP-forming), EC 6.3.1.10
   ATP + 1-Aminopropan-2-ol + Adenosylcobyric acid ⇌ ADP + Phosphate + H+ + Adenosyl cobinamide  (cytosol)
   Genes: peg.1662

24. precorrin-6A reductase, EC 1.3.1.54
   NADPH + H+ + Cobalt-precorrin 6 ⇌ NADP + Cobalt-precorrin 6B  (cytosol)
   Genes: peg.4767

25. precorrin-8X methylmutase, EC 5.4.1.2
   Cobalt-precorrin 8 ⇌ Cobyrinate  (cytosol)
   Genes: peg.4763

26. Precorrin 3A + Oxygen <=> Precorrin 3B
   0.5 O2 + Precorrin 3A ⇌ Precorrin 3B  (cytosol)
   Genes: peg.4764

27. rxn07586, EC 3.7.1.12
   H2O + Cobalt-precorrin 5 ⇌ H+ + Acetaldehyde + Cobalt-precorrin 5B  (cytosol)
   Genes: peg.4761

28. S-Adenosyl-L-methionine:uroporphyrin-III C-methyltransferase, EC 1.3.1.76
   NAD + Precorrin 2 ⇌ NADH + H+ + Sirohydrochlorin  (cytosol)
   Genes: (peg.2070) or (peg.3959)

Genes: peg.4767, peg.1665, peg.4761, peg.1662, peg.4764, peg.1660, peg.4765, peg.3378, peg.4762, peg.4763, peg.3723, peg.1338, peg.1659, peg.4766, peg.1661, peg.2070, peg.3959